pentose phosphate pathway (partial) in an organism or community that the file does not name
Subsystem of Generated by homology with MetaCyc database (JunGeng/Microbiota-D3), a genome-scale metabolic model of an organism or community that the file does not name. It holds 3 reactions and 2 genes.

1. ribulose-phosphate 3-epimerase;ribulose phosphate 3-epimerase;pentose-5-phosphate 3-epimerase, EC 5.1.3.1
   D-ribulose 5-phosphate ⇌ D-xylulose 5-phosphate  (system)
   Genes: YP_007824844.1

2. transketolase;D-fructose 6-phosphate:D-glyceraldehyde-3-phosphate glycolaldehydetransferase, EC 2.2.1.1
   D-erythrose 4-phosphate + D-xylulose 5-phosphate ⇌ beta-D-fructofuranose 6-phosphate + D-glyceraldehyde 3-phosphate  (system)
   Genes: YP_007823099.1

3. transketolase;sedoheptulose-7-phosphate:D-glyceraldehyde-3-phosphate glycoaldehyde transferase, EC 2.2.1.1
   Sedoheptulose7-phosphate + D-glyceraldehyde 3-phosphate ⇌ ribose-5-phosphate + D-xylulose 5-phosphate  (system)
   Genes: YP_007823099.1

Genes: YP_007823099.1, YP_007824844.1